BPE_RA11 (Devlin-Moyer/macaw): pyruvate fermentation to butanol II (engineered)
Organism: an organism or community that the file does not name
3 reactions and 8 genes.

1. (S)-3-hydroxybutyryl-CoA dehydrogenase;hydroxybutyryl-coA dehydrogenase;(S)-3-hydroxybutanoyl-CoA dehydrogeanse (RXN-11662), EC 1.1.1.35
   NAD+ + (S)-3-hydroxybutanoyl-CoA ⇌ acetoacetyl-CoA + NADH + H+  (system)
   Genes: BP0217

2. acetyl-CoA acetyltransferase;acetyl-CoA C-acetyltransferase;acetoacetyl-CoA beta-ketothiolase;acetoacetyl-CoA thiolase (ACETYL-COA-ACETYLTRANSFER-RXN), EC 2.3.1.9
   2 acetyl-CoA ⇌ acetoacetyl-CoA + CoA  (system)
   Genes: BP0422 or BP0447 or BP2059

3. (S)-3-hydroxybutanoyl-CoA hydro-lyase (crotonoyl-CoA-forming);3-hydroxybutyryl-CoA dehydratase;crotonase;(S)-3-hydroxybutanoyl-CoA hydratase;crotonyl-CoA hydratase (RXN-11667), EC 4.2.1.150
   (S)-3-hydroxybutanoyl-CoA ⇌ crotonyl-CoA + H2O  (system)
   Genes: BP0417 or BP0534 or BP1782 or BP2550

Genes: BP0217, BP0422, BP0447, BP2059, BP0417, BP0534, BP1782, BP2550